A KEGG organism pathway
Organism: Chania multitudinisentens (Prokaryotes > Bacteria > Enterobacteria > Chania) (part 10 of 10)
Genes are placed on KEGG's reference pathway by orthology. The organism may not use every step.

## Further reactions
* (R)-S-Lactoylglutathione <=> Methylglyoxal. (R)-S-Lactoylglutathione <=> Glutathione + Methylglyoxal (R02530, EC 4.4.1.5). Catalysed by lactoylglutathione lyase: Z042_20580, Z042_24335.
* Mannitol <=> D-Mannitol 1-phosphate. Protein N(pi)-phospho-L-histidine + Mannitol <=> Protein histidine + D-Mannitol 1-phosphate (R02704, EC 2.7.1.197). Catalysed by mannitol PTS system EIICBA or EIICB component: Z042_12195.
* beta-D-Fructose 6-phosphate <=> alpha-D-Glucose 6-phosphate. alpha-D-Glucose 6-phosphate <=> beta-D-Fructose 6-phosphate (R02740, EC 5.3.1.9). Catalysed by glucose-6-phosphate isomerase: pgi; glucose-6-phosphate isomerase, archaeal: Z042_08230, Z042_08235.
* 2-Deoxy-D-ribose 1-phosphate <=> 2-Deoxy-D-ribose 5-phosphate (R02749, EC 5.4.2.7). Catalysed by phosphopentomutase: Z042_15915, Z042_16940.
* 2-Deoxy-D-ribose 5-phosphate <=> D-Glyceraldehyde 3-phosphate. 2-Deoxy-D-ribose 5-phosphate <=> D-Glyceraldehyde 3-phosphate + Acetaldehyde (R01066, EC 4.1.2.4). Catalysed by deoxyribose-phosphate aldolase: Z042_16930, Z042_20595, Z042_21540.
* 2-Deoxy-D-ribose 5-phosphate <=> Deoxyribose. 2-Deoxy-D-ribose 5-phosphate + ADP <=> Deoxyribose + ATP (R02750, EC 2.7.1.15). Catalysed by ribokinase: Z042_07785, Z042_11775.
* 3-Oxoacyl-[acyl-carrier protein] <=> (3R)-3-Hydroxyacyl-[acyl-carrier protein]. (3R)-3-Hydroxyacyl-[acyl-carrier protein] + NADP+ <=> 3-Oxoacyl-[acyl-carrier protein] + NADPH + H+ (R02767, EC 1.1.1.100). Catalysed by 3-oxoacyl-[acyl-carrier protein] reductase: Z042_01005, Z042_01010, Z042_04135, Z042_06330, Z042_21525, fabG.
* (3R)-3-Hydroxyacyl-[acyl-carrier protein] <=> trans-2,3-Dehydroacyl-[acyl-carrier protein]. (3R)-3-Hydroxyacyl-[acyl-carrier protein] <=> trans-2,3-Dehydroacyl-[acyl-carrier protein] + H2O (R10208, EC 4.2.1.59). Catalysed by 3-hydroxyacyl-[acyl-carrier protein] dehydratase / trans-2-decenoyl-[acyl-carrier protein] isomerase: Z042_02240; 3-hydroxyacyl-[acyl-carrier-protein] dehydratase: Z042_05905.
* UDP-N-acetylmuramoyl-L-alanine <=> UDP-N-acetylmuramoyl-L-alanyl-D-glutamate. ATP + UDP-N-acetylmuramoyl-L-alanine + D-Glutamate <=> ADP + Orthophosphate + UDP-N-acetylmuramoyl-L-alanyl-D-glutamate (R02783, EC 6.3.2.9). Catalysed by UDP-N-acetylmuramoylalanine--D-glutamate ligase: murD (Z042_17550).
* UDP-N-acetylmuramoyl-L-alanyl-gamma-D-glutamyl-L-lysine <=> UDPMurNAc(oyl-L-Ala-D-gamma-Glu-L-Lys-D-Ala-D-Ala). ATP + UDP-N-acetylmuramoyl-L-alanyl-gamma-D-glutamyl-L-lysine + D-Alanyl-D-alanine <=> ADP + Orthophosphate + UDPMurNAc(oyl-L-Ala-D-gamma-Glu-L-Lys-D-Ala-D-Ala) (R04573, EC 6.3.2.10). Catalysed by UDP-N-acetylmuramoyl-tripeptide--D-alanyl-D-alanine ligase: murF.
* UDPMurNAc(oyl-L-Ala-D-gamma-Glu-L-Lys-D-Ala-D-Ala) <=> MurAc(oyl-L-Ala-D-gamma-Glu-L-Lys-D-Ala-D-Ala)-diphospho-undecaprenol. UDPMurNAc(oyl-L-Ala-D-gamma-Glu-L-Lys-D-Ala-D-Ala) + di-trans,poly-cis-Undecaprenyl phosphate <=> UMP + MurAc(oyl-L-Ala-D-gamma-Glu-L-Lys-D-Ala-D-Ala)-diphospho-undecaprenol (R05629, EC 2.7.8.13). Catalysed by phospho-N-acetylmuramoyl-pentapeptide-transferase: mraY.
* MurAc(oyl-L-Ala-D-gamma-Glu-L-Lys-D-Ala-D-Ala)-diphospho-undecaprenol <=> Undecaprenyl-diphospho-N-acetylmuramoyl-(N-acetylglucosamine)-L-alanyl-gamma-D-glutamyl-L-lysyl-D-alanyl-D-alanine. MurAc(oyl-L-Ala-D-gamma-Glu-L-Lys-D-Ala-D-Ala)-diphospho-undecaprenol + UDP-N-acetyl-alpha-D-glucosamine <=> Undecaprenyl-diphospho-N-acetylmuramoyl-(N-acetylglucosamine)-L-alanyl-gamma-D-glutamyl-L-lysyl-D-alanyl-D-alanine + UDP (R05662, EC 2.4.1.227). Catalysed by UDP-N-acetylglucosamine--N-acetylmuramyl-(pentapeptide) pyrophosphoryl-undecaprenol N-acetylglucosamine transferase: murG.
* XTP <=> Xanthosine 5'-phosphate. XTP + H2O <=> Xanthosine 5'-phosphate + Diphosphate (R02720, EC 3.6.1.66). Catalysed by XTP/dITP diphosphohydrolase: Z042_07335.
* Pantetheine <=> Pantetheine 4'-phosphate. ATP + Pantetheine <=> ADP + Pantetheine 4'-phosphate (R02971, EC 2.7.1.33). Catalysed by type I pantothenate kinase: Z042_13450.
* UDP-N-acetylmuramoyl-L-alanine <=> UDP-N-acetylmuramate. ATP + UDP-N-acetylmuramate + L-Alanine <=> ADP + Orthophosphate + UDP-N-acetylmuramoyl-L-alanine (R03193, EC 6.3.2.8). Catalysed by UDP-N-acetylmuramate--alanine ligase: Z042_17565.
* O-Acetyl-L-homoserine <=> L-Cystathionine. O-Acetyl-L-homoserine + L-Cysteine <=> L-Cystathionine + Acetate (R03217, EC 2.5.1.48). Catalysed by cystathionine gamma-synthase: Z042_11215.
* 3-Hydroxyphenylacetate <=> 3,4-Dihydroxyphenylacetate. 3-Hydroxyphenylacetate + Oxygen + NADH + H+ <=> 3,4-Dihydroxyphenylacetate + NAD+ + H2O (R03299, EC 1.14.14.9). Catalysed by 4-hydroxyphenylacetate 3-monooxygenase: Z042_16840; flavin reductase (NADH): hpaC.
* 2-Carboxy-2,5-dihydro-5-oxofuran-2-acetate <=> 3-Carboxy-cis,cis-muconate (R03307, EC 5.5.1.2). Catalysed by 3-carboxy-cis,cis-muconate cycloisomerase: Z042_00825, Z042_13805.
* 3-Carboxy-cis,cis-muconate <=> 3,4-Dihydroxybenzoate. 3,4-Dihydroxybenzoate + Oxygen <=> 3-Carboxy-cis,cis-muconate (R01631, EC 1.13.11.3). Catalysed by protocatechuate 3,4-dioxygenase, alpha subunit: Z042_00810; protocatechuate 3,4-dioxygenase, beta subunit: Z042_00805.
* 2-Carboxy-2,5-dihydro-5-oxofuran-2-acetate <=> 2-Oxo-2,3-dihydrofuran-5-acetate. 2-Carboxy-2,5-dihydro-5-oxofuran-2-acetate <=> 2-Oxo-2,3-dihydrofuran-5-acetate + CO2 (R03470, EC 4.1.1.44). Catalysed by 4-carboxymuconolactone decarboxylase: Z042_00820, Z042_16500, Z042_26190.
* 2',3'-Cyclic AMP <=> 3'-AMP. 2',3'-Cyclic AMP + H2O <=> 3'-AMP (R03537, EC 3.1.4.16). Catalysed by 2',3'-cyclic-nucleotide 2'-phosphodiesterase / 3'-nucleotidase: cpdB (Z042_15030).
* 3'-AMP <=> Adenosine. 3'-AMP + H2O <=> Adenosine + Orthophosphate (R01562, EC 3.1.3.6). Catalysed by 2',3'-cyclic-nucleotide 2'-phosphodiesterase / 3'-nucleotidase: cpdB; 5'/3'-nucleotidase: Z042_16565, surE.
* 2',3'-Cyclic UMP <=> 3'-UMP. 2',3'-Cyclic UMP + H2O <=> 3'-UMP (R03538, EC 3.1.4.16). Catalysed by 2',3'-cyclic-nucleotide 2'-phosphodiesterase / 3'-nucleotidase: cpdB.
* 3'-UMP <=> Uridine. 3'-UMP + H2O <=> Uridine + Orthophosphate (R01877, EC 3.1.3.6). Catalysed by 2',3'-cyclic-nucleotide 2'-phosphodiesterase / 3'-nucleotidase: cpdB; 5'/3'-nucleotidase: Z042_16565, surE.
* Carbamate <=> Carbamoyl phosphate. ATP + Carbamate <=> ADP + Carbamoyl phosphate (R01395, EC 2.7.2.2, 6.3.5.5). Catalysed by carbamate kinase: Z042_06475, Z042_06910, Z042_13055, Z042_16000; carbamoyl-phosphate synthase large subunit: carB; carbamoyl-phosphate synthase small subunit: Z042_17145.
* D-Allose <=> D-Allose 6-phosphate. ATP + D-Allose <=> ADP + D-Allose 6-phosphate (R03576, EC 2.7.1.55). Catalysed by allose kinase: Z042_07790.
* D-Allose 6-phosphate <=> D-Allulose 6-phosphate (R09030, EC 5.3.1.6). Catalysed by ribose 5-phosphate isomerase B: Z042_04480, Z042_25055.
* D-Allulose 6-phosphate <=> D-Fructose 6-phosphate (R09031, EC 5.1.3.-). Catalysed by D-allulose-6-phosphate 3-epimerase: Z042_07795, Z042_13700.
* L-Selenocysteine <=> L-Alanine + Hydrogen selenide. L-Selenocysteine + Reduced acceptor <=> Hydrogen selenide + L-Alanine + Acceptor (R03599, EC 4.4.1.16). Catalysed by cysteine desulfurase / selenocysteine lyase: Z042_24240.
* Hydrogen selenide <=> Selenophosphoric acid. ATP + Hydrogen selenide + H2O <=> AMP + Selenophosphoric acid + Orthophosphate (R03595, EC 2.7.9.3). Catalysed by selenide, water dikinase: Z042_00500.
* Selenophosphoric acid <=> L-Selenocysteinyl-tRNA(Sec). L-Seryl-tRNA(Sec) + Selenophosphoric acid <=> L-Selenocysteinyl-tRNA(Sec) + Orthophosphate (R08219, EC 2.9.1.1). Catalysed by L-seryl-tRNA(Ser) seleniumtransferase: Z042_12280, Z042_25560.
* Linoleate <=> Phosphatidylcholine. Phosphatidylcholine + H2O <=> 1-Acyl-sn-glycero-3-phosphocholine + Linoleate (R07064, EC 3.1.1.4). Catalysed by phospholipase A1/A2: Z042_13000.
* Glutaminyl-tRNA <=> L-Glutamine. ATP + L-Glutamine + tRNA(Gln) <=> AMP + Diphosphate + Glutaminyl-tRNA (R03652, EC 6.1.1.18). Catalysed by glutaminyl-tRNA synthetase: Z042_19740.
* Glutaminyl-tRNA <=> L-Glutamyl-tRNA(Gln). Glutaminyl-tRNA + L-Glutamate + Orthophosphate + ADP <=> L-Glutamyl-tRNA(Gln) + L-Glutamine + ATP + H2O (R03905, EC 6.3.5.7). Catalysed by aspartyl-tRNA(Asn)/glutamyl-tRNA(Gln) amidotransferase subunit A: Z042_00990.
* 2',3'-Cyclic CMP <=> 3'-CMP. 2',3'-Cyclic CMP + H2O <=> 3'-CMP (R03929, EC 3.1.4.16). Catalysed by 2',3'-cyclic-nucleotide 2'-phosphodiesterase / 3'-nucleotidase: cpdB.
* 3'-CMP <=> Cytidine. 3'-CMP + H2O <=> Cytidine + Orthophosphate (R02370, EC 3.1.3.6). Catalysed by 2',3'-cyclic-nucleotide 2'-phosphodiesterase / 3'-nucleotidase: cpdB; 5'/3'-nucleotidase: Z042_16565, surE.
* 3-Hydroxyisovaleryl-CoA <=> 3-Methylcrotonyl-CoA. 3-Hydroxyisovaleryl-CoA <=> 3-Methylcrotonyl-CoA + H2O (R04137, EC 4.2.1.17). Catalysed by 3-hydroxyacyl-CoA dehydrogenase / enoyl-CoA hydratase / 3-hydroxybutyryl-CoA epimerase: fadJ; 3-hydroxyacyl-CoA dehydrogenase / enoyl-CoA hydratase / 3-hydroxybutyryl-CoA epimerase / enoyl-CoA isomerase: fadB.
* Globoside <=> alpha-D-Galactosyl-(1->4)-beta-D-galactosyl-(1->4)-beta-D-glucosyl-(1<->1)-ceramide. alpha-D-Galactosyl-(1->4)-beta-D-galactosyl-(1->4)-beta-D-glucosyl-(1<->1)-ceramide + N-Acetyl-D-galactosamine <=> Globoside + H2O (R04184, EC 3.2.1.52). Catalysed by hexosaminidase: Z042_16015, Z042_19755.
* (2S,3S)-3-Hydroxy-2-methylbutanoyl-CoA <=> 2-Methylacetoacetyl-CoA. (2S,3S)-3-Hydroxy-2-methylbutanoyl-CoA + NAD+ <=> 2-Methylacetoacetyl-CoA + NADH + H+ (R04203, EC 1.1.1.35). Catalysed by 3-hydroxyacyl-CoA dehydrogenase / enoyl-CoA hydratase / 3-hydroxybutyryl-CoA epimerase: fadJ; 3-hydroxyacyl-CoA dehydrogenase / enoyl-CoA hydratase / 3-hydroxybutyryl-CoA epimerase / enoyl-CoA isomerase: fadB.
* (2S,3S)-3-Hydroxy-2-methylbutanoyl-CoA <=> 2-Methylbut-2-enoyl-CoA. (2S,3S)-3-Hydroxy-2-methylbutanoyl-CoA <=> 2-Methylbut-2-enoyl-CoA + H2O (R04204, EC 4.2.1.17). Catalysed by 3-hydroxyacyl-CoA dehydrogenase / enoyl-CoA hydratase / 3-hydroxybutyryl-CoA epimerase: fadJ; 3-hydroxyacyl-CoA dehydrogenase / enoyl-CoA hydratase / 3-hydroxybutyryl-CoA epimerase / enoyl-CoA isomerase: fadB.
* 4-Carboxy-4-hydroxy-2-oxoadipate <=> (1E)-4-Oxobut-1-ene-1,2,4-tricarboxylate. 4-Carboxy-4-hydroxy-2-oxoadipate <=> (1E)-4-Oxobut-1-ene-1,2,4-tricarboxylate + H2O (R04478, EC 4.2.1.83). Catalysed by 4-oxalomesaconate hydratase: Z042_07830.
* N-Acetyl-D-galactosaminyl-(N-acetylneuraminyl)-D-galactosyl-D-glucosylceramide <=> GM3. N-Acetyl-D-galactosaminyl-(N-acetylneuraminyl)-D-galactosyl-D-glucosylceramide + H2O <=> GM3 + N-Acetyl-D-galactosamine (R04586, EC 3.2.1.52). Catalysed by hexosaminidase: Z042_16015, Z042_19755.
* Phenylpropanoate <=> cis-3-(Carboxy-ethyl)-3,5-cyclo-hexadiene-1,2-diol. Phenylpropanoate + Oxygen + NADH + H+ <=> cis-3-(Carboxy-ethyl)-3,5-cyclo-hexadiene-1,2-diol + NAD+ (R06782, EC 1.14.12.19). Catalysed by 3-phenylpropionate/trans-cinnamate dioxygenase ferredoxin reductase component: Z042_06965.
* Se-Methyl-L-selenocysteine <=> Methaneselenol. Se-Methyl-L-selenocysteine + H2O <=> Pyruvate + Ammonia + Methaneselenol (R09366, EC 4.4.1.1). Catalysed by cystathionine gamma-lyase: Z042_12310.
* L-Selenocysteine <=> L-Selenocystathionine. O-Phosphorylhomoserine + L-Selenocysteine <=> L-Selenocystathionine + Orthophosphate (R04944, EC 2.5.1.48). Catalysed by cystathionine gamma-synthase: Z042_11215.
* L-Selenocystathionine <=> Selenohomocysteine. L-Selenocystathionine + H2O <=> Selenohomocysteine + Ammonia + Pyruvate (R04941, EC 4.4.1.13). Catalysed by cysteine-S-conjugate beta-lyase: Z042_08060, Z042_15280; cysteine-S-conjugate beta-lyase: Z042_00845, Z042_24575.
* Selenohomocysteine <=> L-Selenomethionine. Selenohomocysteine + 5-Methyltetrahydropteroyltri-L-glutamate <=> L-Selenomethionine + Tetrahydropteroyltri-L-glutamate (R09365, EC 2.1.1.13, 2.1.1.14). Catalysed by 5-methyltetrahydrofolate--homocysteine methyltransferase: metH; 5-methyltetrahydropteroyltriglutamate--homocysteine methyltransferase: Z042_13255.
* L-Selenomethionine <=> Methaneselenol. L-Selenomethionine + H2O <=> Methaneselenol + Ammonia + 2-Oxobutanoate (R04770, EC 4.4.1.1). Catalysed by cystathionine gamma-lyase: Z042_12310.
* L-Selenomethionine <=> Selenomethionyl-tRNA(Met). ATP + L-Selenomethionine + tRNA(Met) <=> AMP + Diphosphate + Selenomethionyl-tRNA(Met) (R04773, EC 6.1.1.10). Catalysed by methionyl-tRNA synthetase: metG (Z042_21125).
* L-Selenocysteine <=> L-Selenocystathionine. O-Succinyl-L-homoserine + L-Selenocysteine <=> L-Selenocystathionine + Succinate (R04946, EC 2.5.1.48). Catalysed by cystathionine gamma-synthase: Z042_11215.
* GA2 <=> Lactosylceramide. GA2 + H2O <=> Lactosylceramide + N-Acetyl-D-galactosamine (R03492, EC 3.2.1.52). Catalysed by hexosaminidase: Z042_16015, Z042_19755.
* 2',3'-Cyclic GMP <=> Guanosine 3'-phosphate. 2',3'-Cyclic GMP + H2O <=> Guanosine 3'-phosphate (R05135, EC 3.1.4.16). Catalysed by 2',3'-cyclic-nucleotide 2'-phosphodiesterase / 3'-nucleotidase: cpdB.
* Guanosine 3'-phosphate <=> Guanosine. Guanosine 3'-phosphate + H2O <=> Guanosine + Orthophosphate (R02148, EC 3.1.3.6). Catalysed by 2',3'-cyclic-nucleotide 2'-phosphodiesterase / 3'-nucleotidase: cpdB; 5'/3'-nucleotidase: Z042_16565, surE.
* trans-3-Chloroallyl aldehyde <=> trans-3-Chloro-2-propene-1-ol. trans-3-Chloro-2-propene-1-ol + NAD+ <=> trans-3-Chloroallyl aldehyde + NADH + H+ (R05233, EC 1.1.1.1). Catalysed by S-(hydroxymethyl)glutathione dehydrogenase / alcohol dehydrogenase: Z042_21015; acetaldehyde dehydrogenase / alcohol dehydrogenase: Z042_26095; alcohol dehydrogenase: Z042_11385.
* cis-3-Chloroallyl aldehyde <=> cis-3-Chloro-2-propene-1-ol. cis-3-Chloro-2-propene-1-ol + NAD+ <=> cis-3-Chloroallyl aldehyde + NADH + H+ (R05234, EC 1.1.1.1). Catalysed by S-(hydroxymethyl)glutathione dehydrogenase / alcohol dehydrogenase: Z042_21015; acetaldehyde dehydrogenase / alcohol dehydrogenase: Z042_26095; alcohol dehydrogenase: Z042_11385.
* cis-2-Chloro-4-carboxymethylenebut-2-en-1,4-olide <=> 2-Chloromaleylacetate. cis-2-Chloro-4-carboxymethylenebut-2-en-1,4-olide + H2O <=> 2-Chloromaleylacetate (R05511, EC 3.1.1.45). Catalysed by carboxymethylenebutenolidase: Z042_13270.
* D-Arabitol <=> D-Xylulose. D-Arabitol + NAD+ <=> D-Xylulose + NADH + H+ (R05604, EC 1.1.1.11). Catalysed by D-arabinitol 4-dehydrogenase: Z042_26155.
* D-Galactarate <=> 5-Dehydro-4-deoxy-D-glucarate. D-Galactarate <=> 5-Dehydro-4-deoxy-D-glucarate + H2O (R05608, EC 4.2.1.42). Catalysed by galactarate dehydratase: garD (Z042_16575).
* Reduced riboflavin <=> Riboflavin. Reduced riboflavin + NADP+ <=> Riboflavin + NADPH + H+ (R05707, EC 1.5.1.41). Catalysed by NAD(P)H-flavin reductase: fre.
* D-Sorbitol <=> Sorbitol 6-phosphate. Protein N(pi)-phospho-L-histidine + D-Sorbitol <=> Protein histidine + Sorbitol 6-phosphate (R05820, EC 2.7.1.198). Catalysed by glucitol/sorbitol PTS system EIIA component: Z042_04830; glucitol/sorbitol PTS system EIIB component: srlE (Z042_04825); glucitol/sorbitol PTS system EIIC component: srlA (Z042_04820).
* Sorbitol 6-phosphate <=> D-Fructose 6-phosphate. Sorbitol 6-phosphate + NAD+ <=> D-Fructose 6-phosphate + NADH + H+ (R07133, EC 1.1.1.140). Catalysed by sorbitol-6-phosphate 2-dehydrogenase: Z042_04835.
* L-Allothreonine <=> Glycine. L-Allothreonine <=> Glycine + Acetaldehyde (R06171, EC 4.1.2.48). Catalysed by threonine aldolase: Z042_21680.
* 1-(1-Alkenyl)-sn-glycero-3-phosphoethanolamine <=> O-1-Alk-1-enyl-2-acyl-sn-glycero-3-phosphoethanolamine. O-1-Alk-1-enyl-2-acyl-sn-glycero-3-phosphoethanolamine + H2O <=> 1-(1-Alkenyl)-sn-glycero-3-phosphoethanolamine + Carboxylate (R07379, EC 3.1.1.4). Catalysed by phospholipase A1/A2: Z042_13000.
* (R)-Lipoate <=> Lipoyl-AMP. ATP + (R)-Lipoate <=> Diphosphate + Lipoyl-AMP (R07770, EC 6.3.1.20). Catalysed by lipoate---protein ligase: lplA.
* 4-Fluorocatechol <=> 3-Fluoro-cis,cis-muconate. 4-Fluorocatechol + Oxygen <=> 3-Fluoro-cis,cis-muconate (R08115, EC 1.13.11.1). Catalysed by catechol 1,2-dioxygenase: Z042_01310.
* 3-Fluoro-cis,cis-muconate <=> 4-Fluoromuconolactone (R08116, EC 5.5.1.1). Catalysed by muconate cycloisomerase: Z042_01320.
* 4-Fluoromuconolactone <=> 2-Maleylacetate. 4-Fluoromuconolactone + H2O <=> 2-Maleylacetate + Hydrofluoric acid (R08121, EC 3.1.1.45). Catalysed by carboxymethylenebutenolidase: Z042_13270.
* N-Acetyl-D-galactosamine <=> N-Acetyl-D-galactosamine 6-phosphate. N-Acetyl-D-galactosamine + Protein N(pi)-phospho-L-histidine <=> N-Acetyl-D-galactosamine 6-phosphate + Protein histidine (R08366, EC 2.7.1.-). Catalysed by N-acetylgalactosamine PTS system EIIA component: Z042_10790; N-acetylgalactosamine PTS system EIIB component: Z042_10775; N-acetylgalactosamine PTS system EIIC component: Z042_10780; N-acetylgalactosamine PTS system EIID component: Z042_10785.
* N-Acetyl-D-galactosamine 6-phosphate <=> D-Galactosamine 6-phosphate. N-Acetyl-D-galactosamine 6-phosphate + H2O <=> D-Galactosamine 6-phosphate + Acetate (R05168, EC 3.5.1.-). Catalysed by N-acetylgalactosamine-6-phosphate deacetylase: Z042_10795.
* D-Galactosamine <=> D-Galactosamine 6-phosphate. D-Galactosamine + Protein N(pi)-phospho-L-histidine <=> D-Galactosamine 6-phosphate + Protein histidine (R08367, EC 2.7.1.-). Catalysed by N-acetylgalactosamine PTS system EIIA component: Z042_10790.
* FADH2 <=> FAD. FADH2 + NAD+ <=> FAD + NADH + H+ (R09748, EC 1.5.1.36). Catalysed by flavin reductase (NADH): hpaC; 4-hydroxyphenylacetate 3-hydroxylase, reductase component: Z042_02310.
* Reduced riboflavin <=> Riboflavin. Reduced riboflavin + NAD+ <=> Riboflavin + NADH + H+ (R09750, EC 1.5.1.36, 1.5.1.41). Catalysed by flavin reductase (NADH): hpaC; NAD(P)H-flavin reductase: fre; 4-hydroxyphenylacetate 3-hydroxylase, reductase component: Z042_02310.
* 1D-chiro-Inositol <=> 1-Keto-D-chiro-inositol. 1D-chiro-Inositol + NAD+ <=> 1-Keto-D-chiro-inositol + NADH + H+ (R09951, EC 1.1.1.369). Catalysed by myo-inositol 2-dehydrogenase / D-chiro-inositol 1-dehydrogenase: Z042_10530.
* 1-Keto-D-chiro-inositol <=> 2,4,6/3,5-Pentahydroxycyclohexanone (R09952, EC 5.3.99.11). Catalysed by 2-keto-myo-inositol isomerase: Z042_10570.
* Linamarin <=> Acetone cyanohydrin. Linamarin + H2O <=> Acetone cyanohydrin + beta-D-Glucose (R10040, EC 3.2.1.21). Catalysed by beta-glucosidase: Z042_06405, Z042_11075, Z042_21870.
* Biotin sulfoxide <=> Biotin. Biotin sulfoxide + NADPH + H+ <=> Biotin + NADP+ + H2O (R10127, EC 1.-.-.-). Catalysed by biotin/methionine sulfoxide reductase: Z042_16530.
* L-Allothreonine <=> L-2-Amino-3-oxobutanoic acid. L-Allothreonine + NADP+ <=> L-2-Amino-3-oxobutanoic acid + NADPH + H+ (R10851, EC 1.1.1.381). Catalysed by 3-hydroxy acid dehydrogenase / malonic semialdehyde reductase: Z042_24690.
* (S)-2-Aminobutanoate <=> 2-Oxobutanoate. (S)-2-Aminobutanoate + 2-Oxoglutarate <=> 2-Oxobutanoate + L-Glutamate (R10991, EC 2.6.1.42). Catalysed by branched-chain amino acid aminotransferase: Z042_10965, Z042_20435.
* (S)-2-Aminobutanoate <=> gamma-L-Glutamyl-L-2-aminobutyrate. ATP + L-Glutamate + (S)-2-Aminobutanoate <=> ADP + Orthophosphate + gamma-L-Glutamyl-L-2-aminobutyrate (R10993, EC 6.3.2.2). Catalysed by glutamate---cysteine ligase: Z042_18115.
* gamma-L-Glutamyl-L-2-aminobutyrate <=> Ophthalmate. ATP + gamma-L-Glutamyl-L-2-aminobutyrate + Glycine <=> ADP + Orthophosphate + Ophthalmate (R10994, EC 6.3.2.3). Catalysed by glutathione synthase: Z042_07295.
* (R)-Lipoate <=> Enzyme N6-(lipoyl)lysine. ATP + (R)-Lipoate + [Lipoyl-carrier protein]-L-lysine <=> Protein N6-(lipoyl)lysine + AMP + Diphosphate (R11143, EC 6.3.1.20). Catalysed by lipoate---protein ligase: lplA.
* H. pylori KDO2-lipid IVA <=> Stearoyl-KDO2-lipid IVA. Octadecanoyl-[acyl-carrier protein] + H. pylori KDO2-lipid IVA <=> Stearoyl-KDO2-lipid IVA + Acyl-carrier protein (R12193, EC 2.3.1.-). Catalysed by Kdo2-lipid IVA lauroyltransferase/acyltransferase: Z042_23360.
* Acyl-[acyl-carrier protein] <=> Acyl phosphate. Acyl-[acyl-carrier protein] + Orthophosphate <=> Acyl phosphate + Acyl-carrier protein (R12240, EC 2.3.1.274). Catalysed by phosphate acyltransferase: Z042_23440.
* (R)-Lipoate <=> Lipoylprotein. ATP + (R)-Lipoate + Glycine cleavage system H <=> Lipoylprotein + AMP + Diphosphate (R12433, EC 6.3.1.20). Catalysed by lipoate---protein ligase: lplA.
* Dihydrolipoate <=> Dihydrolipoyl-AMP. ATP + Dihydrolipoate <=> Dihydrolipoyl-AMP + Diphosphate (R12434). Catalysed by lipoate---protein ligase: lplA.
* Daidzin <=> Daidzein. Daidzin + H2O <=> Daidzein + beta-D-Glucose (R13051, EC 3.2.1.21). Catalysed by beta-glucosidase: Z042_06405, Z042_11075, Z042_21870.
* Triuret <=> 1-Carboxybiuret. Triuret + H2O <=> 1-Carboxybiuret + Ammonia (R13636, EC 3.5.2.-). Catalysed by triuret hydrolase: Z042_13035.
* D-Cysteate <=> Pyruvate. D-Cysteate + H2O <=> Pyruvate + HSO3- + Ammonia (R13759). Catalysed by L-cysteate sulfo-lyase: Z042_18480.
* Acyl-[acyl-carrier protein] + Malonyl-[acyl-carrier protein] <=> 3-Oxoacyl-[acyl-carrier protein] + CO2 + Acyl-carrier protein (R02768, EC 2.3.1.179, 2.3.1.41). Catalysed by 3-oxoacyl-[acyl-carrier-protein] synthase I: Z042_03710; 3-oxoacyl-[acyl-carrier-protein] synthase II: Z042_06345, Z042_22060, Z042_23465.

## Other genes on the map
* Z042_11845: ATP synthase F0F1 subunit A [K02108]
* Z042_11855: ATP F0F1 synthase subunit B [K02109]
* Z042_11850: ATP F0F1 synthase subunit C [K02110]
* Z042_11865: ATP F0F1 synthase subunit alpha [K02111; EC 7.1.2.2, 7.2.2.1]
* Z042_11875: ATP synthase F0F1 subunit beta [K02112; EC 7.1.2.2, 7.2.2.1]
* Z042_11860: ATP F0F1 synthase subunit delta [K02113]
* atpC (Z042_11880): ATP synthase F0F1 subunit epsilon [K02114]
* Z042_11870: ATP F0F1 synthase subunit gamma [K02115]
* Z042_18860: cytochrome o ubiquinol oxidase subunit III [K02299]
* Z042_18855: cytochrome C oxidase [K02300]
* Z042_19225: hypothetical protein [K02431; EC 5.1.3.29]
* nagB (Z042_19730): glucosamine-6-phosphate deaminase [K02564; EC 3.5.99.6]
* Z042_11485: ADP-heptose--LPS heptosyltransferase [K02841; EC 2.4.99.23]
* Z042_11480: ADP-heptose--LPS heptosyltransferase [K02843; EC 2.4.99.24]
* Z042_11490: glycosyl transferase family 1 [K02844; EC 2.4.1.-]
* Z042_12615: lipopolysaccharide biosynthesis protein [K02849; EC 2.4.99.25]
* Z042_17530: cell division protein FtsI [K03587; EC 3.4.16.4]
* mtgA (Z042_09000): peptidoglycan transglycosylase [K03814; EC 2.4.99.28]
* Z042_06825: pyridine nucleotide-disulfide oxidoreductase [K03885; EC 1.6.5.9]
* Z042_23535: NADH dehydrogenase [K03885; EC 1.6.5.9]
* mrcB (Z042_07075): bifunctional glycosyl transferase/transpeptidase [K05365; EC 2.4.99.28, 3.4.16.4]
* mrcA (Z042_10215): penicillin-binding protein 1A [K05366; EC 2.4.99.28, 3.4.16.4]
* Z042_06035: penicillin-binding protein [K05367; EC 2.4.99.28]
* Z042_19565: penicillin-binding protein 2 [K05515; EC 3.4.16.4]
* Z042_19550: D-alanyl-D-alanine carboxypeptidase [K07258; EC 3.4.16.4]
* Z042_21475: D-alanyl-D-alanine carboxypeptidase [K07258; EC 3.4.16.4]
* Z042_15160: D-alanyl-D-alanine carboxypeptidase [K07259; EC 3.4.16.4, 3.4.21.-]
* Z042_05650: alpha-xylosidase [K15922; EC 3.2.1.199]
* Z042_15335: SCP-2 sterol transfer family protein [K24843]
* Z042_00615: hypothetical protein [K29029; EC 5.3.2.2]

This pathway is Metabolic pathways - Chania multitudinisentens.
KEGG pathway sfo01100

## Modules complete in this genome
* Valine/isoleucine biosynthesis, pyruvate => valine / 2-oxobutanoate => isoleucine (M00019)
* Serine biosynthesis, glycerate-3P => serine (M00020)
* Cysteine biosynthesis, serine => cysteine (M00021)
* Shikimate pathway, phosphoenolpyruvate + erythrose-4P => chorismate (M00022)
* Tryptophan biosynthesis, chorismate => tryptophan (M00023)
* Phenylalanine biosynthesis, chorismate => phenylpyruvate => phenylalanine (M00024)
* Tyrosine biosynthesis, chorismate => HPP => tyrosine (M00025)
* GABA (gamma-Aminobutyrate) shunt (M00027)
* Riboflavin biosynthesis, plants and bacteria, GTP => riboflavin/FMN/FAD (M00125)
* Tetrahydrofolate biosynthesis, GTP => THF (M00126)
* Fumarate reductase, prokaryotes (M00150)
* Histidine biosynthesis, PRPP => histidine (M00026)
* Ornithine biosynthesis, glutamate => ornithine (M00028)
* Thiamine biosynthesis, prokaryotes, AIR (+ DXP/tyrosine) => TMP/TPP (M00127)
* De novo purine biosynthesis, PRPP + glutamine => IMP (M00048)
* Adenine ribonucleotide biosynthesis, IMP => ADP,ATP (M00049)
* Guanine ribonucleotide biosynthesis, IMP => GDP,GTP (M00050)
* De novo pyrimidine biosynthesis, glutamine (+ PRPP) => UMP (M00051)
* Pyrimidine ribonucleotide biosynthesis, UMP => UDP/UTP,CDP/CTP (M00052)
* Deoxyribonucleotide biosynthesis, ADP/GDP/CDP/UDP => dATP/dGTP/dCTP/dUTP (M00053)
* Methionine salvage pathway (M00034)
* beta-Oxidation, acyl-CoA synthesis (M00086)
* Polyamine biosynthesis, arginine => agmatine => putrescine => spermidine (M00133)
* GABA biosynthesis, prokaryotes, putrescine => GABA (M00136)
* KDO2-lipid A biosynthesis, Raetz pathway, LpxL-LpxM type (M00060)
* Glucuronate degradation, glucuronate => pyruvate + glyceraldehyde-3P (M00061)
* CMP-KDO biosynthesis, ribulose-5P => CMP-KDO (M00063)
* ADP-LDmanHep biosynthesis, sedoheptulose-7P => ADP-LDmanHep (M00064)
* Cysteine biosynthesis, homocysteine + serine => cysteine (M00338)
* Histidine degradation, histidine => N-formiminoglutamate => glutamate (M00045)
* NADH:quinone oxidoreductase, prokaryotes (M00144)
* Succinate dehydrogenase, prokaryotes (M00149)
* Citrate cycle, first carbon oxidation, oxaloacetate => 2-oxoglutarate (M00010)
* Citrate cycle, second carbon oxidation, 2-oxoglutarate => oxaloacetate (M00011)
* Glyoxylate cycle (M00012)
* Glycolysis, core module involving three-carbon compounds (M00002)
* Gluconeogenesis, oxaloacetate => fructose-6P (M00003)
* Pentose phosphate pathway (Pentose phosphate cycle) (M00004)
* PRPP biosynthesis, ribose-5P => PRPP (M00005)
* Pentose phosphate pathway, oxidative phase, glucose-6P => ribulose-5P (M00006)
* Glycolysis (Embden-Meyerhof pathway), glucose => pyruvate (M00001)
* NAD biosynthesis, aspartate => quinolinate => NAD (M00115)
* Menaquinone biosynthesis, chorismate (+ polyprenyl-PP) => menaquinol (M00116)
* Ubiquinone biosynthesis, prokaryotes, chorismate (+ polyprenyl-PP) => ubiquinol (M00117)
* Glutathione biosynthesis, glutamate => glutathione (M00118)
* Pantothenate biosynthesis, valine/L-aspartate => pantothenate (M00119)
* Pentose phosphate pathway, non-oxidative phase, fructose-6P => ribose-5P (M00007)
* Entner-Doudoroff pathway, glucose-6P => glyceraldehyde-3P + pyruvate (M00008)
* Citrate cycle (TCA cycle, Krebs cycle) (M00009)
* Proline biosynthesis, glutamate => proline (M00015)
* Lysine biosynthesis, succinyl-DAP pathway, aspartate => lysine (M00016)
* Methionine biosynthesis, aspartate => homoserine => methionine (M00017)
* Threonine biosynthesis, aspartate => homoserine => threonine (M00018)
* Coenzyme A biosynthesis, pantothenate => CoA (M00120)
* Heme biosynthesis, plants and bacteria, glutamate => heme (M00121)
* Biotin biosynthesis, pimeloyl-ACP/CoA => biotin (M00123)
* Pyridoxal phosphate biosynthesis, erythrose-4P => pyridoxal-P (M00124)
* Assimilatory sulfate reduction, sulfate => H2S (M00176)
* Homoprotocatechuate degradation, homoprotocatechuate => 2-oxohept-3-enedioate (M00533)
* UDP-Glc biosynthesis, Glc => UDP-Glc (M00549)
* Betaine biosynthesis, choline => betaine (M00555)
* Glycine cleavage system (M00621)
* Galactose degradation, Leloir pathway, galactose => alpha-D-glucose-1P (M00632)
* Und-P-alpha-L-Ara4N biosynthesis, UDP-Glc => UDP-L-Ara4FN => Und-P-alpha-L-Ara4N (M00761)
* Cytochrome o ubiquinol oxidase (M00417)
* UDP-Gal biosynthesis, Gal => UDP-Gal (M00554)
* Anthranilate degradation, anthranilate => catechol (M00637)
* Catechol ortho-cleavage, catechol => 3-oxoadipate (M00568)
* Isoleucine biosynthesis, threonine => 2-oxobutanoate => isoleucine (M00570)
* Galacturonate degradation, bacteria, galacturonate => pyruvate + glyceraldehyde-3P (M00631)
* F-type ATPase, prokaryotes and chloroplasts (M00157)
* Phosphate acetyltransferase-acetate kinase pathway, acetyl-CoA => acetate (M00579)
* Leucine biosynthesis, 2-oxoisovalerate => 2-oxoisocaproate (M00432)
* Fatty acid biosynthesis, initiation (M00082)
* Fatty acid biosynthesis, elongation (M00083)
* CAM (Crassulacean acid metabolism), dark (M00168)
* Pyruvate oxidation, pyruvate => acetyl-CoA (M00307)
* beta-Oxidation (M00087)
* Phosphatidylethanolamine (PE) biosynthesis, PA => PS => PE (M00093)
* Arginine biosynthesis, ornithine => arginine (M00844)
* Siroheme biosynthesis, glutamyl-tRNA => siroheme (M00846)
* Glycogen degradation, glycogen => glucose-6P (M00855)
* Glycogen biosynthesis, glucose-1P => glycogen/starch (M00854)
* Arginine succinyltransferase pathway, arginine => glutamate (M00879)
* Lipoic acid biosynthesis, plants and bacteria, octanoyl-ACP => dihydrolipoyl-E2/H (M00881)
* Molybdenum cofactor biosynthesis, GTP => molybdenum cofactor (M00880)
* Pyrimidine deoxyribonucleotide biosynthesis, UDP => dTTP (M00938)
* Proline degradation, proline => glutamate (M00970)
* UDP-GlcNAc biosynthesis, prokaryotes, Fru-6P => UDP-GlcNAc (M00909)
* Thiamine salvage pathway, HMP/HET => TMP (M00899)
* Ubiquinone biosynthesis, O2-independent, prokaryotes, chorismate (+ polyprenyl-PP) => ubiquinol (M00989)
* UDP-MurNAc biosynthesis, Fru-6P => UDP-MurNAc (M00995)
* PreQ1 biosynthesis, GTP => 7-Aminomethyl-7-deazaguanine (M00988)
* UDP-GlcA/GalA biosynthesis, UDP-Glc => UDP-GlcA => UDP-GalA (M00999)
* UDP-ManNAcA biosynthesis, UDP-GlcNAc => UDP-ManNAcA (M01014)
* dTDP-D-Fuc4NAc biosynthesis, Glc-1P => dTDP-D-Fuc4NAc (M01025)

## Related pathways
* Glycolysis / Gluconeogenesis; Citrate cycle (TCA cycle); Pentose phosphate pathway; Pentose and glucuronate interconversions; Fructose and mannose metabolism; Galactose metabolism; Ascorbate and aldarate metabolism; Fatty acid biosynthesis; Fatty acid degradation; Ubiquinone and other terpenoid-quinone biosynthesis; Oxidative phosphorylation; Arginine biosynthesis; Purine metabolism; Pyrimidine metabolism; Alanine, aspartate and glutamate metabolism; Glycine, serine and threonine metabolism; Monobactam biosynthesis; Cysteine and methionine metabolism; Valine, leucine and isoleucine degradation; Valine, leucine and isoleucine biosynthesis; Lysine biosynthesis; Lysine degradation; Arginine and proline metabolism; Carbapenem biosynthesis; Histidine metabolism; Tyrosine metabolism; Phenylalanine metabolism; Chlorocyclohexane and chlorobenzene degradation; Benzoate degradation; Fluorobenzoate degradation; Tryptophan metabolism; Phenylalanine, tyrosine and tryptophan biosynthesis; Novobiocin biosynthesis; beta-Alanine metabolism; Taurine and hypotaurine metabolism; Phosphonate and phosphinate metabolism; Selenocompound metabolism; Cyanoamino acid metabolism; D-Amino acid metabolism; Glutathione metabolism; Starch and sucrose metabolism; Other glycan degradation; Amino sugar and nucleotide sugar metabolism; Streptomycin biosynthesis; Polyketide sugar unit biosynthesis; Acarbose and validamycin biosynthesis; Lipopolysaccharide biosynthesis; O-Antigen nucleotide sugar biosynthesis; O-Antigen repeat unit biosynthesis; Exopolysaccharide biosynthesis; Peptidoglycan biosynthesis; Teichoic acid biosynthesis; Glycerolipid metabolism; Inositol phosphate metabolism; Glycerophospholipid metabolism; Ether lipid metabolism; Linoleic acid metabolism; alpha-Linolenic acid metabolism; Sphingolipid metabolism; Pyruvate metabolism; Toluene degradation; Chloroalkane and chloroalkene degradation; Naphthalene degradation; Aminobenzoate degradation; Glyoxylate and dicarboxylate metabolism; Nitrotoluene degradation; Propanoate metabolism; Butanoate metabolism; C5-Branched dibasic acid metabolism; One carbon pool by folate; Methane metabolism; Carbon fixation by Calvin cycle; Other carbon fixation pathways; Thiamine metabolism; Riboflavin metabolism; Vitamin B6 metabolism; Nicotinate and nicotinamide metabolism; Pantothenate and CoA biosynthesis; Biotin metabolism; Lipoic acid metabolism; Folate biosynthesis; Porphyrin metabolism; Terpenoid backbone biosynthesis; Pinene, camphor and geraniol degradation; Nitrogen metabolism; Sulfur metabolism; Caprolactam degradation; Degradation of flavonoids; Biosynthesis of various plant secondary metabolites; Biosynthesis of unsaturated fatty acids; Biosynthesis of siderophore group nonribosomal peptides
